GCF_022693475.1 (pascalaldo/bigg_models_data): Starch and sucrose metabolism
Organism: an organism or community that the file does not name
9 reactions and 11 genes.
The model file names no subsystems; reactions are grouped by the subsystem or pathway that their identifiers have in BiGG, VMH, KEGG or MetaCyc, so a group may be only a fragment of its pathway.

1. 6PHBG_2
   Cellobiose 6 phosphate C12H21O14P + H2O => D-Glucose 6-phosphate + D-Glucose + 2 H+  (cytosol)
   Genes: CLOINNGCF_022693475_04775 or CLOINNGCF_022693475_05145 or CLOINNGCF_022693475_15780 or CLOINNGCF_022693475_19070

2. Beta-fructofuranosidase (FFSD1r)
   H2O + Alpha,alpha'-Trehalose 6-phosphate <=> D-Fructose + D-Glucose 6-phosphate  (cytosol)
   Genes: CLOINNGCF_022693475_11095

3. Maltose 6  phosphate glucosidase (MAL6PG), EC 3.2.1.122
   H2O + Maltose 6'-phosphate <=> D-Glucose 6-phosphate + D-Glucose  (cytosol)
   Genes: CLOINNGCF_022693475_04775 or CLOINNGCF_022693475_11095

4. Beta-glucosidase (BGLA), EC 3.2.1.21, 3.2.1.74
   Cellobiose + H2O <=> 2 D-Glucose  (cytosol)
   Genes: CLOINNGCF_022693475_11455

5. Beta-glucoside kinase (BGLK)
   ATP + Cellobiose + H2O => ADP + D-Glucose 6-phosphate + D-Glucose + H+  (cytosol)
   Genes: CLOINNGCF_022693475_01500

6. FFSD_2
   H2O + Sucrose 6-phosphate => Beta-D-fructose + D-Glucose 6-phosphate  (cytosol)
   Genes: CLOINNGCF_022693475_20180

7. Alpha glucosidase (MALT), EC 3.2.1.20
   H2O + Maltose => 2 D-Glucose  (cytosol)
   Genes: CLOINNGCF_022693475_06750

8. MNXR86162 (PEPA)
   Maltose + Phosphate => H2O + Maltose 6'-phosphate  (cytosol)
   Genes: CLOINNGCF_022693475_06755

9. PGMT_2
   Beta D Glucose 1 phosphate => D-Glucose 6-phosphate  (cytosol)
   Genes: CLOINNGCF_022693475_08550

Genes: CLOINNGCF_022693475_04775, CLOINNGCF_022693475_05145, CLOINNGCF_022693475_15780, CLOINNGCF_022693475_19070, CLOINNGCF_022693475_11455, CLOINNGCF_022693475_01500, CLOINNGCF_022693475_11095, CLOINNGCF_022693475_20180, CLOINNGCF_022693475_06750, CLOINNGCF_022693475_06755, CLOINNGCF_022693475_08550